B_wexlerae (DriesClose/Validation-PaRMMoSaHN): alkane biosynthesis II
Organism: an organism or community that the file does not name
33 reactions and 1 gene.

reaction | equation | compartment | EC | gene rule | PMID
Butanoate:CoA ligase (AMP-forming) | ATP + CoA + Butyrate => PPi + H+ + AMP + Butyryl-CoA | cytosol | 6.2.1.2, 6.2.1.3 | KMAKEL_13825 | -
Palmitate:CoA ligase (AMP-forming) | ATP + CoA + Palmitate => PPi + H+ + AMP + Palmitoyl-CoA | cytosol | 6.2.1.2, 6.2.1.3 | KMAKEL_13825 | -
FACOAL140(ISO) | ATP + CoA + fa1 => PPi + AMP + fa1coa | cytosol | 6.2.1.2, 6.2.1.3 | KMAKEL_13825 | -
FACOAL150(anteiso) | ATP + CoA + fa4 => PPi + AMP + fa4coa | cytosol | 6.2.1.2, 6.2.1.3 | KMAKEL_13825 | -
FACOAL150(ISO) | ATP + CoA + fa3 => PPi + AMP + fa3coa | cytosol | 6.2.1.2, 6.2.1.3 | KMAKEL_13825 | -
FACOAL160(ISO) | ATP + CoA + fa6 => PPi + AMP + fa6coa | cytosol | 6.2.1.2, 6.2.1.3 | KMAKEL_13825 | -
FACOAL170(anteiso) | ATP + CoA + fa12 => PPi + AMP + fa12coa | cytosol | 6.2.1.2, 6.2.1.3 | KMAKEL_13825 | -
FACOAL170(ISO) | ATP + CoA + fa11 => PPi + AMP + fa11coa | cytosol | 6.2.1.2, 6.2.1.3 | KMAKEL_13825 | -
acyl-coenzyme A ligase | ATP + CoA + Myristic acid => PPi + H+ + AMP + Myristoyl-CoA | cytosol | 6.2.1.2, 6.2.1.3 | KMAKEL_13825 | -
fatty-acid-CoA ligase (decanoate transport via vectoral Co-A coupling) | ATP [cytosol] + CoA [cytosol] + H+ [extracellular space] + Decanoate [extracellular space] => PPi [cytosol] + 2 H+ [cytosol] + AMP [cytosol] + Decanoyl-CoA [cytosol] | several | 6.2.1.2, 6.2.1.3 | KMAKEL_13825 | -
fatty-acid-CoA ligase (dodecanoate transport via vectoral Co-A coupling) | ATP [cytosol] + CoA [cytosol] + H+ [extracellular space] + ddca [extracellular space] => PPi [cytosol] + 2 H+ [cytosol] + AMP [cytosol] + Lauroyl-CoA [cytosol] | several | 6.2.1.2, 6.2.1.3 | KMAKEL_13825 | -
fatty-acid-CoA ligase (tetradecanoate transport via vectoral Co-A coupling) | ATP [cytosol] + CoA [cytosol] + H+ [extracellular space] + Myristic acid [extracellular space] => PPi [cytosol] + 2 H+ [cytosol] + AMP [cytosol] + Myristoyl-CoA [cytosol] | several | 6.2.1.2, 6.2.1.3 | KMAKEL_13825 | -
fatty-acid-CoA ligase (tetradecenoate transport via vectoral Co-A coupling) | ATP [cytosol] + CoA [cytosol] + H+ [extracellular space] + tetradecenoate [extracellular space] => PPi [cytosol] + H+ [cytosol] + AMP [cytosol] + Tetradecenoyl-CoA [cytosol] | several | 6.2.1.2, 6.2.1.3 | KMAKEL_13825 | -
fatty-acid-CoA ligase (hexadecanoate transport via vectoral Co-A coupling) | ATP [cytosol] + CoA [cytosol] + H+ [extracellular space] + Palmitate [extracellular space] => PPi [cytosol] + 2 H+ [cytosol] + AMP [cytosol] + Palmitoyl-CoA [cytosol] | several | 6.2.1.2, 6.2.1.3 | KMAKEL_13825 | -
fatty-acid-CoA ligase (hexadecenoate transport via vectoral Co-A coupling) | ATP [cytosol] + CoA [cytosol] + H+ [extracellular space] + hexadecenoate [extracellular space] => PPi [cytosol] + H+ [cytosol] + AMP [cytosol] + Hexadecenoyl-CoA [cytosol] | several | 6.2.1.2, 6.2.1.3 | KMAKEL_13825 | -
fatty-acid-CoA ligase (octadecanoate transport via vectoral Co-A coupling) | ATP [cytosol] + CoA [cytosol] + H+ [extracellular space] + ocdca [extracellular space] => PPi [cytosol] + 2 H+ [cytosol] + AMP [cytosol] + strcoa [cytosol] | several | 6.2.1.2, 6.2.1.3 | KMAKEL_13825 | -
fatty-acid-CoA ligase (octadecenoate transport via vectoral Co-A coupling) | ATP [cytosol] + CoA [cytosol] + H+ [extracellular space] + octadecenoate [extracellular space] => PPi [cytosol] + H+ [cytosol] + AMP [cytosol] + Octadecenoyl-CoA [cytosol] | several | 6.2.1.2, 6.2.1.3 | KMAKEL_13825 | -
fatty-acid-CoA ligase (hexanoate transport via vectoral Co-A coupling) | ATP [cytosol] + CoA [cytosol] + H+ [extracellular space] + Hexanoate [extracellular space] => PPi [cytosol] + 2 H+ [cytosol] + AMP [cytosol] + Hexanoyl-CoA [cytosol] | several | 6.2.1.2, 6.2.1.3 | KMAKEL_13825 | -
fatty-acid-CoA ligase (octanoate transport via vectoral Co-A coupling) | ATP [cytosol] + CoA [cytosol] + H+ [extracellular space] + octanoate [extracellular space] => PPi [cytosol] + 2 H+ [cytosol] + AMP [cytosol] + Octanoyl-CoA [cytosol] | several | 6.2.1.2, 6.2.1.3 | KMAKEL_13825 | -
octanoyl-CoA ligase | ATP + CoA + octanoate => PPi + H+ + AMP + Octanoyl-CoA | cytosol | 6.2.1.2, 6.2.1.3 | KMAKEL_13825 | -
fatty-acid--CoA ligase (octadecynoate) | ATP + CoA + octadecynoate => PPi + AMP + Octadecynoyl-CoA | cytosol | 6.2.1.2, 6.2.1.3 | KMAKEL_13825 | -
acyl-coenzyme A ligase | ATP + CoA + ocdca => PPi + H+ + AMP + strcoa | cytosol | 6.2.1.2, 6.2.1.3 | KMAKEL_13825 | -
acyl-coenzyme A ligase | ATP + CoA + ddca => PPi + H+ + AMP + Lauroyl-CoA | cytosol | 6.2.1.2, 6.2.1.3 | KMAKEL_13825 | -
fatty-acid--CoA ligase (decanoate), peroxisomal | ATP + CoA + Decanoate => PPi + H+ + AMP + Decanoyl-CoA | cytosol | 6.2.1.2, 6.2.1.3 | KMAKEL_13825 | -
fatty-acid--CoA ligase (Iso-C16:1) | ATP + CoA + Fatty acid (Iso-C16:1) <=> PPi + H+ + AMP + Iso-C16:1 CoA | cytosol | 6.2.1.2, 6.2.1.3 | KMAKEL_13825 | -
fatty-acid--CoA ligase (anteiso-C17:1) | ATP + CoA + Fatty acid (Anteiso-C17:1) <=> PPi + H+ + AMP + Anteiso-C17:1 CoA | cytosol | 6.2.1.2, 6.2.1.3 | KMAKEL_13825 | -
fatty-acid--CoA ligase (Iso-C17:1) | ATP + CoA + Fatty acid (Iso-C17:1) <=> PPi + H+ + AMP + Iso-C17:1 CoA | cytosol | 6.2.1.2, 6.2.1.3 | KMAKEL_13825 | -
fatty-acid--CoA ligase (Iso-C14:0) | ATP + CoA + fa1 => PPi + AMP + Iso-C14:0 CoA | cytosol | 6.2.1.2, 6.2.1.3 | KMAKEL_13825 | -
fatty-acid--CoA ligase (anteiso-C15:0) | ATP + CoA + fa4 => PPi + AMP + Anteiso-C15:0 CoA | cytosol | 6.2.1.2, 6.2.1.3 | KMAKEL_13825 | -
fatty-acid--CoA ligase (Iso-C15:0) | ATP + CoA + fa3 => PPi + AMP + Iso-C15:0 CoA | cytosol | 6.2.1.2, 6.2.1.3 | KMAKEL_13825 | -
fatty-acid--CoA ligase (Iso-C16:0) | ATP + CoA + fa6 => PPi + AMP + Iso-C16:0 CoA | cytosol | 6.2.1.2, 6.2.1.3 | KMAKEL_13825 | -
fatty-acid--CoA ligase (Iso-C17:0) | ATP + CoA + fa11 => PPi + AMP + Iso-C17:0 CoA | cytosol | 6.2.1.2, 6.2.1.3 | KMAKEL_13825 | -
acyl coa transferase (c18:1(c9)) | ATP + CoA + Oleate => PPi + H+ + AMP + cis-octadec-9-enoyl-coa | cytosol | 6.2.1.2, 6.2.1.3 | KMAKEL_13825 | -